D-Amino acid metabolism - Geobacillus sp. WCH70
KEGG pathway gwc00470
Organism: Geobacillus sp. WCH70 (Prokaryotes > Bacteria > Bacilli > Geobacillus)
Derived from the reference map by orthology, which does not show that the pathway is active here.
Class: Metabolism > Metabolism of other amino acids

Reactions
  D-Ornithine <=> 5-Amino-2-oxopentanoic acid. D-Ornithine + 2-Oxo acid <=> 5-Amino-2-oxopentanoic acid + D-Amino acid (R02459, EC 2.6.1.21). Catalysed by D-alanine transaminase: GWCH70_0660.
  D-Arginine <=> 5-Guanidino-2-oxopentanoate. D-Arginine + 2-Oxo acid <=> 5-Guanidino-2-oxopentanoate + D-Amino acid (R02924, EC 2.6.1.21). Catalysed by D-alanine transaminase: GWCH70_0660.
  L-Alanine <=> D-Alanine (R00401, EC 5.1.1.1). Catalysed by alanine racemase: GWCH70_0210.
  D-Alanine <=> Pyruvate. D-Alanine + 2-Oxoglutarate <=> Pyruvate + D-Glutamate (R01148, EC 2.6.1.21). Catalysed by D-alanine transaminase: GWCH70_0660.
  D-Alanine => D-Alanyl-D-alanine. ATP + 2 D-Alanine <=> ADP + Orthophosphate + D-Alanyl-D-alanine (R01150, EC 6.3.2.4). Catalysed by D-alanine-D-alanine ligase: GWCH70_0203.
  D-Alanine <=> Pyruvate. D-Amino acid + Pyruvate <=> 2-Oxo acid + D-Alanine (R01344, EC 2.6.1.21). Catalysed by D-alanine transaminase: GWCH70_0660.
  D-Glutamine => D-Glutamate. D-Glutamine + H2O <=> D-Glutamate + Ammonia (R01579, EC 3.5.1.2). Catalysed by glutaminase: GWCH70_2044; phosphoribosylformylglycinamidine synthase subunit PurQ / glutaminase: GWCH70_0258.
  D-Glutamate => UDP-N-acetylmuramoyl-L-alanyl-D-glutamate. ATP + UDP-N-acetylmuramoyl-L-alanine + D-Glutamate <=> ADP + Orthophosphate + UDP-N-acetylmuramoyl-L-alanyl-D-glutamate (R02783, EC 6.3.2.9). Catalysed by UDP-N-acetylmuramoylalanine--D-glutamate ligase: GWCH70_1019.
  N-Acetyl-D-glutamate <=> N-Acetyl-L-glutamate (R13097, EC 5.1.1.25). Catalysed by L-Ala-D/L-Glu epimerase / N-acetyl-D-glutamate racemase: GWCH70_3171.
  L-Glutamate <=> D-Glutamate (R00260, EC 5.1.1.3). Catalysed by glutamate racemase: GWCH70_2602.
  D-Phenylalanine <=> Phenylpyruvate. D-Phenylalanine + 2-Oxoglutarate <=> Phenylpyruvate + D-Glutamate (R01582, EC 2.6.1.21). Catalysed by D-alanine transaminase: GWCH70_0660.
  LL-2,6-Diaminoheptanedioate <=> meso-2,6-Diaminoheptanedioate (R02735, EC 5.1.1.7). Catalysed by diaminopimelate epimerase: GWCH70_2888.
  meso-2,6-Diaminoheptanedioate => L-Lysine. meso-2,6-Diaminoheptanedioate <=> L-Lysine + CO2 (R00451, EC 4.1.1.20). Catalysed by diaminopimelate decarboxylase: GWCH70_2242.
  D-Lysine => 6-Amino-2-oxohexanoate. D-Lysine + 2-Oxo acid <=> 6-Amino-2-oxohexanoate + D-Amino acid (R02851, EC 2.6.1.21). Catalysed by D-alanine transaminase: GWCH70_0660.

Compounds on the reference map, across all species
Pyruvate; L-Glutamate; 2-Oxoglutarate; Oxaloacetate; Glycine; L-Alanine; L-Lysine; L-Aspartate; L-Arginine; L-Glutamine; L-Serine; L-Methionine; L-Ornithine; L-Phenylalanine; Acetaldehyde; L-Cysteine; D-Alanine; Putrescine; L-Histidine; L-Proline; Phenylpyruvate; L-Threonine; D-Glutamate; D-Aspartate; 5-Aminopentanoate; 2,5-Dioxopentanoate; D-Ornithine; N-Acetyl-L-glutamate; LL-2,6-Diaminoheptanedioate; meso-2,6-Diaminoheptanedioate; UDP-N-acetylmuramoyl-L-alanyl-D-glutamate; D-Lysine; D-Serine; D-Proline; D-Arginine; D-Cysteine; D-Glutamine; D-Threonine; D-Methionine; D-Alanyl-D-alanine; 5-Amino-2-oxopentanoic acid; Hydroxyproline; 4-Methylthio-2-oxobutanoic acid; Bacitracin; Cadaverine; D-Lombricine; 5-Oxo-D-proline; D-Phenylalanine; N-Phospho-D-lombricine; 6-Amino-2-oxohexanoate; 2-Amino-4-oxopentanoic acid; cis-4-Hydroxy-D-proline; 1-Pyrroline-2-carboxylate; 5-Guanidino-2-oxopentanoate; 5-D-Glutamyl-D-glutamyl-peptide; (2R,4S)-2,4-Diaminopentanoate; O-D-Alanyl-poly(ribitol phosphate); 1-Pyrroline-4-hydroxy-2-carboxylate; D-Alanyl-alanyl-poly(glycerolphosphate); (2R,5S)-2,5-Diaminohexanoate; N-Acetyl-D-phenylalanine; 2-Amino-5-oxohexanoate; Linatine; 2-Oxo-4-hydroxy-5-aminovalerate; Pyrrole-2-carboxylate; D-Histidine; Staphylopine; (2S)-2-Amino-4-{[(1R)-1-carboxy-2-(1H-imidazol-4-yl)ethyl]amino}butanoate; N-Acetyl-D-glutamate

Related pathways
  Glycolysis / Gluconeogenesis; Citrate cycle (TCA cycle); Alanine, aspartate and glutamate metabolism; Glycine, serine and threonine metabolism; Cysteine and methionine metabolism; Lysine biosynthesis; Lysine degradation; Arginine and proline metabolism; Histidine metabolism; Phenylalanine metabolism; Peptidoglycan biosynthesis; Pyruvate metabolism
